# Cardiolipin Biosynthesis CL(22:6(4Z,7Z,10Z,13Z,16Z,19Z)/18:2(9Z,12Z)/18:4(6Z,9Z,12Z,15Z)/22:6(4Z,7Z,10Z,13Z,16Z,19Z)) (SMP0325736)

Organism: Mus musculus
Category: Metabolite Pathway / Metabolic

## Summary
Cardiolipin (CL) is an important component of the inner mitochondrial membrane where it constitutes about 20% of the total lipid composition. It is essential for the optimal function of numerous enzymes that are involved in mitochondrial energy metabolism (Wikipedia). Cardiolipin biosynthesis occurs mainly in the mitochondria, but there also exists an alternative synthesis route for CDP-diacylglycerol that takes place in the endoplasmic reticulum. This second route may supplement this pathway. All membrane-localized enzymes are coloured dark green in the image. First, dihydroxyacetone phosphate (or glycerone phosphate) from glycolysis is used by the cytosolic enzyme glycerol-3-phosphate dehydrogenase [NAD(+)] to synthesize sn-glycerol 3-phosphate. Second, the mitochondrial outer membrane enzyme glycerol-3-phosphate acyltransferase esterifies an acyl-group to the sn-1 position of sn-glycerol 3-phosphate to form 1-acyl-sn-glycerol 3-phosphate (lysophosphatidic acid or LPA). Third, the enzyme 1-acyl-sn-glycerol-3-phosphate acyltransferase converts LPA into phosphatidic acid (PA or 1,2-diacyl-sn-glycerol 3-phosphate) by esterifying an acyl-group to the sn-2 position of the glycerol backbone. PA is then transferred to the inner mitochondrial membrane to continue cardiolipin synthesis. Fourth, magnesium-dependent phosphatidate cytidylyltransferase catalyzes the conversion of PA into CDP-diacylglycerol. Fifth, CDP-diacylglycerol--glycerol-3-phosphate 3-phosphatidyltransferase synthesizes phosphatidylglycerophosphate (PGP). Sixth, phosphatidylglycerophosphatase and protein-tyrosine phosphatase dephosphorylates PGP to form phosphatidylglycerol (PG). Last, cardiolipin synthase catalyzes the synthesis of cardiolipin by transferring a phosphatidyl group from a second CDP-diacylglycerol to PG. It requires a divalent metal cation cofactor.

## Reactions among these elements
1. Dihydroxyacetone phosphate + NADH => Glycerol 3-phosphate + NAD; catalyst: Glycerol-3-phosphate dehydrogenase [NAD(+)], cytoplasmic (Gpd1)
2. Docosahexaenoyl-CoA + Glycerol 3-phosphate => Coenzyme A + LysoPA(22:6(4Z,7Z,10Z,13Z,16Z,19Z)/0:0); catalyst: Glycerol-3-phosphate acyltransferase (Gpam)
3. LysoPA(22:6(4Z,7Z,10Z,13Z,16Z,19Z)/0:0) + Linoleoyl-CoA => PA(22:6(4Z,7Z,10Z,13Z,16Z,19Z)/18:2(9Z,12Z)) + Coenzyme A; catalyst: 1-Acyl-sn-glycerol-3-phosphate acyltransferase epsilon (Agpat5)
4. Cytidine triphosphate + PA(22:6(4Z,7Z,10Z,13Z,16Z,19Z)/18:2(9Z,12Z)) => Pyrophosphate + CDP-DG(22:6(4Z,7Z,10Z,13Z,16Z,19Z)/18:2(9Z,12Z)); catalyst: Phosphatidate cytidylyltransferase 2 (Cds2)
5. CDP-DG(22:6(4Z,7Z,10Z,13Z,16Z,19Z)/18:2(9Z,12Z)) + Glycerol 3-phosphate => PGP(22:6(4Z,7Z,10Z,13Z,16Z,19Z)/18:2(9Z,12Z)) + Cytidine monophosphate; catalyst: CDP-diacylglycerol--glycerol-3-phosphate 3-phosphatidyltransferase, mitochondrial (Pgs1)

## Proteins
Glycerol-3-phosphate dehydrogenase [NAD(+)], cytoplasmic (Gpd1, P13707); Glycerol-3-phosphate dehydrogenase [NAD(+)], cytoplasmic (Gpd1, Q5DTS5); 1-Acyl-sn-glycerol-3-phosphate acyltransferase epsilon (Agpat5, Q9D1E8); 1-acyl-sn-glycerol-3-phosphate acyltransferase epsilon (Agpat5, Q8CGN6); Phosphatidate cytidylyltransferase 2 (Cds2, Q99L43); Phosphatidate cytidylyltransferase 2 (Cds2, Q6NSU1); CDP-diacylglycerol--glycerol-3-phosphate 3-phosphatidyltransferase, mitochondrial (Pgs1, Q8BHF7); CDP-diacylglycerol--glycerol-3-phosphate 3-phosphatidyltransferase, mitochondrial (Pgs1, Q8R4R7); Phosphatidylglycerophosphatase and protein-tyrosine phosphatase 1 (Ptpmt1, Q66GT5); Phosphatidylglycerophosphatase and protein-tyrosine phosphatase 1 (Ptpmt1, Q9D622); Glycerol-3-phosphate acyltransferase; Cardiolipin synthase

## Genes in the diagram
Gpam, Crls1

## Metabolites
CDP-DG(22:6(4Z,7Z,10Z,13Z,16Z,19Z)/18:2(9Z,12Z)); Coenzyme A; Cytidine monophosphate; Cytidine triphosphate; Dihydroxyacetone phosphate; Docosahexaenoyl-CoA; Glycerol 3-phosphate; Hydrogen Ion; Linoleoyl-CoA; LysoPA(22:6(4Z,7Z,10Z,13Z,16Z,19Z)/0:0); NAD; NADH; PA(22:6(4Z,7Z,10Z,13Z,16Z,19Z)/18:2(9Z,12Z)); PG(16:0/16:0); PGP(22:6(4Z,7Z,10Z,13Z,16Z,19Z)/18:2(9Z,12Z)); Phosphate; Pyrophosphate; Water

## References
PMID 3027100, PMID 3755721, PMID 3015943, PMID 1721057, PMID 16682971, PMID 16141072